# Styrene degradation - Lacticaseibacillus rhamnosus LOCK908
KEGG pathway lrc00643
Organism: Lacticaseibacillus rhamnosus LOCK908 (Prokaryotes > Bacteria > Bacilli > Lacticaseibacillus)
Projected from a reference pathway through KEGG orthologs, so not all of it need apply to this organism.
Class: Metabolism > Xenobiotics biodegradation and metabolism

Reactions:
* Acrylamide => Acrylic acid. Acrylic acid + Ammonia <=> Acrylamide + H2O (R05551, EC 3.5.1.4). Catalysed by amidase: LOCK908_2346.
* 3-Vinylcatechol => 2-Hydroxy-6-oxoocta-2,4,7-trienoate. 3-Vinylcatechol + Oxygen <=> 2-Hydroxy-6-oxoocta-2,4,7-trienoate (R05404, EC 1.13.11.2). Catalysed by catechol 2,3-dioxygenase: LOCK908_1215.
* 2-Phenylacetamide => Phenylacetic acid. 2-Phenylacetamide + H2O <=> Phenylacetic acid + Ammonia (R02540, EC 3.5.1.4). Catalysed by amidase: LOCK908_2346.
